One subsystem of The Consensus Genome-Scale Metabolic Model of Yeast (hongzhonglu/digital_cell_course), a genome-scale metabolic model of Saccharomyces cerevisiae S288C: 4 reactions and 2 genes.

1. H+ transport, mitochondrion-mitochondrial membrane
   H+ [mitochondrion] <=> H+ [mitochondrial membrane]
   MetaNetX MNXR100765

2. glycerol 3-phosphate transport, mitochondrion-mitochondrial membrane
   glycerol 3-phosphate [mitochondrion] <=> glycerol 3-phosphate [mitochondrial membrane]
   MetaNetX MNXR100308

3. phosphate transport, mitochondrion-mitochondrial membrane
   phosphate [mitochondrion] <=> phosphate [mitochondrial membrane]
   Genes: PIC2 [YER053C] or MIR1 [YJR077C]
   MetaNetX MNXR102871

4. diphosphate transport, mitochondrion-mitochondrial membrane
   diphosphate [mitochondrion] <=> diphosphate [mitochondrial membrane]
   MetaNetX MNXR103112

Genes: PIC2, MIR1

Subsystem: Transport [m, mm]